AGORA 1.03 Cellulosilyticum lentocellum DSM 5427: Starch and sucrose metabolism
Organism: Cellulosilyticum lentocellum DSM 5427
22 reactions and 21 genes.

1. Amylomaltase (maltotriose) (AMALT1), EC 2.4.1.25
   Maltose + maltotriose => D-glucose + Maltotetraose  (cytosol)
   Genes: g.2732.peg.3139

2. beta-glucosidase (methyl-alpha-D-glucoside) (MADGBG)
   H2O + alpha-Methyl-D-glucoside <=> D-glucose + methanol  (cytosol)
   Genes: g.2732.peg.2299 or g.2732.peg.2571 or g.2732.peg.724 or g.2732.peg.752 or g.2732.peg.3120

3. beta-glucosidase (MBDGBG)
   H2O + beta-Methylglucoside <=> D-glucose + methanol  (cytosol)
   Genes: g.2732.peg.2299 or g.2732.peg.724 or g.2732.peg.2571 or g.2732.peg.752 or g.2732.peg.3120

4. Amylomaltase (maltotetraose) (AMALT2), EC 2.4.1.25
   Maltose + Maltotetraose => D-glucose + maltopentaose  (cytosol)
   Genes: g.2732.peg.3139

5. Amylomaltase (maltopentaose) (AMALT3), EC 2.4.1.25
   Maltose + maltopentaose => D-glucose + Maltohexaose  (cytosol)
   Genes: g.2732.peg.3139

6. Amylomaltase (maltohexaose) (AMALT4), EC 2.4.1.25
   Maltose + Maltohexaose => D-glucose + maltoheptaose  (cytosol)
   Genes: g.2732.peg.3139

7. Alpha-Amylase, Extracellular (Strch1 -> Strch2) (AMY1e)
   8 H2O + starch, structure 1 (1,6-{7[1,4-Glc], 4[1,4-Glc]}) => 8 D-glucose + starch, structure 2 (1,6-{2[1,4-Glc], [1,4-Glc]})  (extracellular space)

8. Oligo-1, 6-Glucosidase (Strch2 ->Strch3), Extracellular (O16G2e)
   H2O + starch, structure 2 (1,6-{2[1,4-Glc], [1,4-Glc]}) => D-glucose + Maltose  (extracellular space)

9. Alpha-Amylase, Extracellular (Glygn2 -> Glygn4) (AMY2e)
   glycogen, structure 2 (glycogenin-1,6-{7[1,4-Glc], 4[1,4-Glc]}) + 8 H2O => 8 D-glucose + glycogen, structure 4 (glycogenin-1,6-{2[1,4-Glc], [1,4-Glc]})  (extracellular space)

10. Oligo-1, 6-Glucosidase (Glygn4 -> Glygn5), Extracellular (O16G1e)
   glycogen, structure 4 (glycogenin-1,6-{2[1,4-Glc], [1,4-Glc]}) + H2O => D-glucose + glycogen, structure 5 (glycogenin-2[1,4-Glc])  (extracellular space)

11. Glucoamylase, Extracellular (Glygn5 -> Malt) (GAMYe)
   glycogen, structure 5 (glycogenin-2[1,4-Glc]) + H2O => Tyr-194 of apo-glycogenin protein (primer for glycogen synthesis) + Maltose  (extracellular space)

12. 1,4-beta-D-Glucan glucohydrolase (BGLA), EC 3.2.1.21, 3.2.1.74
   cellobiose + H2O => 2 D-glucose  (cytosol)
   Genes: (g.2732.peg.2571 or g.2732.peg.724 or g.2732.peg.2299 or g.2732.peg.752 or g.2732.peg.3120) or g.2732.peg.1450

13. 1,4-beta-D-Glucan glucohydrolase, reversible (BGLAr)
   cellobiose + H2O <=> 2 beta D-glucose  (cytosol)
   Genes: (g.2732.peg.2299 or g.2732.peg.2571 or g.2732.peg.724 or g.2732.peg.752 or g.2732.peg.3120) or g.2732.peg.1450

14. beta-fructofuranosidase (FFSD), EC 3.2.1.26
   H2O + Sucrose 6-phosphate => D-Fructose + D-Glucose 6-phosphate  (cytosol)
   Genes: g.2732.peg.2339

15. glycogen synthase (ADPGlc) (GLCS1), EC 2.4.1.21
   ADP alpha-D-glucoside(2-) => ADP + Glycogen + H+  (cytosol)
   Genes: g.2732.peg.1610 or g.2732.peg.2565

16. glycogen phosphorylase (GLCP)
   Glycogen + phosphate => D-Glucose 1-phosphate  (cytosol)
   Genes: g.2732.peg.1363 or g.2732.peg.3931

17. 3 phospho D glyceroyl phosphate alpha D glucose 1 phosphate 6 phosphotransferase (G16BPS)
   3-Phospho-D-glyceroyl phosphate + D-Glucose 1-phosphate <=> 3-Phospho-D-glycerate + Alpha-D-Glucose 1,6-bisphosphate  (cytosol)
   Genes: g.2732.peg.3726

18. Glucose-1-phosphate cytidylyltransferase (EC 2.7.7.33) (G1PCT)
   CTP + D-Glucose 1-phosphate + H+ <=> CDPglucose + Diphosphate  (cytosol)
   Genes: g.2732.peg.3390

19. Alpha-Glucosidase (MALT), EC 3.2.1.20
   H2O + Maltose => 2 D-glucose  (cytosol)
   Genes: g.2732.peg.3727 or g.2732.peg.2063 or g.2732.peg.2022

20. maltose-6-phosphate hydrolase (MALT6PH)
   H2O + Maltose 6-phosphate => D-Glucose 6-phosphate + D-glucose  (cytosol)

21. maltose O-acetyltransferase (MALTATr), EC 2.3.1.79
   Acetyl-CoA + Maltose <=> Acetyl-maltose + CoA  (cytosol)
   Genes: g.2732.peg.989 or g.2732.peg.785

22. trehalose-6-phosphate hydrolase (TRE6PH), EC 3.2.1.122, 3.2.1.93
   H2O + alpha,alpha-Trehalose 6-phosphate => D-Glucose 6-phosphate + D-glucose  (cytosol)
   Genes: g.2732.peg.2180 or g.2732.peg.3104

Genes: g.2732.peg.3139, g.2732.peg.2571, g.2732.peg.724, g.2732.peg.2299, g.2732.peg.752, g.2732.peg.3120, g.2732.peg.1450, g.2732.peg.2339, g.2732.peg.3726, g.2732.peg.3390, g.2732.peg.1363, g.2732.peg.3931, g.2732.peg.1610, g.2732.peg.2565, g.2732.peg.3727, g.2732.peg.2063, g.2732.peg.2022, g.2732.peg.989, g.2732.peg.785, g.2732.peg.2180, g.2732.peg.3104